Citrate cycle (TCA cycle) in Haemophilus parasuis serovar 5 (strain SH0165)
Subsystem of Path2Models BMID000000140613, a genome-scale metabolic model of Haemophilus parasuis serovar 5 (strain SH0165). It holds 26 reactions and 30 genes.
The model assigns no subsystems; reactions are grouped by the KEGG pathway of their KEGG reaction, so a group may be only a fragment of its pathway. Arrows are two-way because the pipeline did not curate directions.

- H(+) + oxalatosuccinate(3-) ⇌ CO(2) + 2-oxoglutarate in the intracellular. oxalosuccinate carboxy-lyase (2-oxoglutarate-forming) (EC 1.1.1.41, 1.1.1.42, 4.1.1.-), encoded by HAPS_2276 or MetaCyc_GH24_2276_MONOMER. KEGG R00268.
- 2 H(+) + 2-oxoglutarate + Thiamine diphosphate ⇌ CO(2) + 3-Carboxy-1-hydroxypropyl-ThPP in the intracellular. R00621 (EC 1.2.4.2), encoded by HAPS_0653 or HAPS_0490 or HAPS_0655. KEGG R00621.
- [Dihydrolipoyllysine-residue succinyltransferase] S-succinyldihydrolipoyllysine + Thiamine diphosphate ⇌ 3-Carboxy-1-hydroxypropyl-ThPP + Enzyme N6-(lipoyl)lysine in the intracellular. R03316 (EC 1.2.4.2), encoded by HAPS_0653 or HAPS_0490 or HAPS_0655. KEGG R03316.
- H(+) + [Dihydrolipoyllysine-residue acetyltransferase] S-acetyldihydrolipoyllysine + Thiamine diphosphate ⇌ 2-Hydroxyethyl-ThPP + Enzyme N6-(lipoyl)lysine in the intracellular. R03270 (EC 1.2.4.1), encoded by HAPS_0492 or HAPS_0490 or HAPS_0491. KEGG R03270.
- H(+) + H(+) + pyruvate + Thiamine diphosphate ⇌ CO(2) + 2-Hydroxyethyl-ThPP in the intracellular. pyruvate:thiamin diphosphate acetaldehydetransferase (decarboxylating) (EC 1.2.4.1, 2.2.1.6, 4.1.1.1), encoded by HAPS_0492 or HAPS_0028 or HAPS_0029 or HAPS_0144 or HAPS_0145 or HAPS_0490 or HAPS_0491 or MetaCyc_GH24_492_MONOMER. KEGG R00014.
- CO(2) + ADP + phosphoenolpyruvate ⇌ ATP + oxaloacetate in the intracellular. ATP:oxaloacetate carboxy-lyase (transphosphorylating;phosphoenolpyruvate-forming) (EC 4.1.1.49), encoded by HAPS_0717 or HAPS_0357 or MetaCyc_GH24_357_MONOMER or MetaCyc_GH24_717_MONOMER. KEGG R00341.
- H2O + acetyl-CoA(4-) + oxaloacetate ⇌ H(+) + CoA + citrate in the intracellular. acetyl-CoA:oxaloacetate C-acetyltransferase (thioester-hydrolysing) (EC 2.3.3.1, 2.3.3.3, 4.1.3.7), encoded by HAPS_2278 or MetaCyc_GH24_2278_MONOMER. KEGG R00351.
- H2O + cis-aconitate(3-) ⇌ citrate in the intracellular. citrate hydro-lyase (cis-aconitate-forming) (EC 4.2.1.3, 4.2.1.4), encoded by HAPS_2277 or MetaCyc_GH24_2277_MONOMER. KEGG R01325.
- CoA + citrate + ATP ⇌ acetyl-CoA(4-) + oxaloacetate + ADP + phosphate in the intracellular. acetyl-CoA:oxaloacetate C-acetyltransferase [(pro-S)-carboxymethyl-forming, ADP-phosphorylating] (EC 2.3.3.8, 4.1.3.6), encoded by HAPS_2278. KEGG R00352.
- dihydrolipoylprotein + acetyl-CoA(4-) ⇌ CoA + [Dihydrolipoyllysine-residue acetyltransferase] S-acetyldihydrolipoyllysine in the intracellular. acetyl-CoA:enzyme N6-(dihydrolipoyl)lysine S-acetyltransferase (EC 2.3.1.12), encoded by HAPS_0491 or HAPS_0490 or HAPS_0492. KEGG R02569.
- H(+) + CO(2) + reduced ferredoxin + acetyl-CoA(4-) ⇌ CoA + oxidized ferredoxin + pyruvate in the intracellular. pyruvate:ferredoxin 2-oxidoreductase (CoA-acetylating) (EC 1.2.7.-, 1.2.7.1), encoded by HAPS_0155 or HAPS_0490 or HAPS_0491 or HAPS_0492. KEGG R01196.
- 2 H(+) + CO(2) + 2 reduced ferredoxin + succinyl-CoA(5-) ⇌ CoA + 2 oxidized ferredoxin + 2-oxoglutarate in the intracellular. 2-oxoglutarate:ferredoxin oxidoreductase (decarboxylating) (EC 1.2.7.3), encoded by HAPS_0490 or HAPS_0653 or HAPS_0655. KEGG R01197.
- NAD(+) + isocitrate(3-) ⇌ NADH(2-) + CO(2) + 2-oxoglutarate in the intracellular. Isocitrate:NAD+ oxidoreductase (decarboxylating) (EC 1.1.1.286, 1.1.1.41), encoded by HAPS_2276. KEGG R00709.
- H(+) + oxaloacetate + GTP ⇌ CO(2) + GDP(2-) + phosphoenolpyruvate in the intracellular. GTP:oxaloacetate carboxy-lyase (adding GTP;phosphoenolpyruvate-forming) (EC 4.1.1.32), encoded by HAPS_0357 or HAPS_0717 or MetaCyc_GH24_357_MONOMER or MetaCyc_GH24_717_MONOMER. KEGG R00431.
- H(+) + CO(2) + phosphoenolpyruvate + IDP ⇌ ITP(3-) + oxaloacetate in the intracellular. ITP:oxaloacetate carboxy-lyase (adding ITP; phosphoenolpyruvate-forming) (EC 4.1.1.32, 4.1.1.49), encoded by HAPS_0357 or HAPS_0717. KEGG R00726.
- H(+) + phosphate + IDP + succinyl-CoA(5-) ⇌ CoA + succinate(2-) + ITP(3-) in the intracellular. Succinate:CoA ligase (IDP-forming) (EC 6.2.1.4), encoded by HAPS_0656 or HAPS_0657. KEGG R00727.
- ADP + phosphate + succinyl-CoA(5-) ⇌ CoA + succinate(2-) + ATP in the intracellular. Succinate:CoA ligase (ADP-forming) (EC 6.2.1.4, 6.2.1.5), encoded by HAPS_0656 or HAPS_0657. KEGG R00405.
- H(+) + CoA + succinate(2-) + GTP ⇌ GDP(2-) + phosphate + succinyl-CoA(5-) in the intracellular. Succinate:CoA ligase (GDP-forming) (EC 6.2.1.4), encoded by HAPS_0656 or HAPS_0657. KEGG R00432.
- dihydrolipoylprotein + succinyl-CoA(5-) ⇌ CoA + [Dihydrolipoyllysine-residue succinyltransferase] S-succinyldihydrolipoyllysine in the intracellular. succinyl-CoA:enzyme N6-(dihydrolipoyl)lysine S-succinyltransferase (EC 2.3.1.61), encoded by HAPS_0655 or HAPS_0490 or HAPS_0653. KEGG R02570.
- succinate(2-) + Ubiquinone ⇌ Ubiquinol + fumarate(2-) in the intracellular. Succinate:ubiquinone oxidoreductase (EC 1.3.5.1), encoded by HAPS_0005 or HAPS_0006 or HAPS_0007 or HAPS_0008. KEGG R02164.
- H2O + fumarate(2-) ⇌ (S)-malate in the intracellular. (S)-malate hydro-lyase (fumarate-forming) (EC 4.2.1.2), encoded by HAPS_1602 or MetaCyc_GH24_1602_MONOMER. KEGG R01082.
- H(+) + NADH(2-) + oxaloacetate ⇌ NAD(+) + (S)-malate in the intracellular. (S)-malate:NAD+ oxidoreductase (EC 1.1.1.299, 1.1.1.37, 1.1.1.38), encoded by HAPS_0981. KEGG R00342.
- H(+) + NADH(2-) + Enzyme N6-(lipoyl)lysine ⇌ dihydrolipoylprotein + NAD(+) in the intracellular. enzyme N6-(dihydrolipoyl)lysine:NAD+ oxidoreductase (EC 1.8.1.4), encoded by HAPS_0490 or HAPS_0653 or HAPS_0655 or HAPS_0491 or HAPS_0492. KEGG R07618.
- pyruvate + ATP + bicarbonate ⇌ H(+) + oxaloacetate + ADP + phosphate in the intracellular. Pyruvate:carbon-dioxide ligase (ADP-forming) (EC 6.4.1.1), no gene assigned. KEGG R00344.
- H(+) + oxalatosuccinate(3-) + NADPH ⇌ NADP(+) + isocitrate(3-) in the intracellular. Isocitrate:NADP+ oxidoreductase (EC 1.1.1.42), encoded by HAPS_2276. KEGG R01899.
- H2O + cis-aconitate(3-) ⇌ isocitrate(3-) in the intracellular. isocitrate hydro-lyase (cis-aconitate-forming) (EC 4.2.1.3), encoded by HAPS_2277. KEGG R01900.

Genes: HAPS_0492, HAPS_0028, HAPS_0029, HAPS_0144, HAPS_0145, HAPS_0490, HAPS_0491, MetaCyc_GH24_492_MONOMER, HAPS_0653, HAPS_0655, HAPS_0717, HAPS_0357, MetaCyc_GH24_357_MONOMER, MetaCyc_GH24_717_MONOMER, HAPS_0656, HAPS_0657, HAPS_2276, MetaCyc_GH24_2276_MONOMER, HAPS_1602, MetaCyc_GH24_1602_MONOMER, HAPS_2277, MetaCyc_GH24_2277_MONOMER, HAPS_2278, MetaCyc_GH24_2278_MONOMER, HAPS_0981, HAPS_0155, HAPS_0005, HAPS_0006, HAPS_0007, HAPS_0008